blankName (saracardoso/Metabolic_Models): Transport reactions (part 3 of 21)
Organism: Homo sapiens
4034 reactions and 586 genes.

337. MAR06194
   HCO3- [cytosol] + prostaglandin E3 [extracellular] + S-glutathionyl-2-4-dinitrobenzene [cytosol] -> HCO3- [extracellular] + prostaglandin E3 [cytosol] + S-glutathionyl-2-4-dinitrobenzene [extracellular]
   Genes: SLCO1B1
   Evidence: PMID 14579113, 11076396 Closed in the default model.

338. Transport of Prostaglandin E3, Intracellular
   prostaglandin E3 [nucleus] <-> prostaglandin E3 [cytosol]

339. MAR06195
   HCO3- [cytosol] + prostaglandin E3 [extracellular] + S-glutathionyl-ethacrynic acid [cytosol] -> HCO3- [extracellular] + prostaglandin E3 [cytosol] + S-glutathionyl-ethacrynic acid [extracellular]
   Genes: SLCO1B1
   Evidence: PMID 14579113, 11076396 Closed in the default model.

340. MAR06234
   GSH [cytosol] + HCO3- [cytosol] + prostaglandin E3 [extracellular] -> GSH [extracellular] + HCO3- [extracellular] + prostaglandin E3 [cytosol]
   Genes: SLCO2A1
   Evidence: PMID 11076394, 11076396, 14579113 Closed in the default model.

341. MAR06166
   glutathionyl-leukotriene C4 [cytosol] + HCO3- [cytosol] + prostaglandin A2 [extracellular] -> glutathionyl-leukotriene C4 [extracellular] + HCO3- [extracellular] + prostaglandin A2 [cytosol]
   Genes: SLCO1B1
   Evidence: PMID 14579113, 11076396 Closed in the default model.

342. MAR06260
   prostaglandin A2 [cytosol] -> prostaglandin A2 [extracellular]
   Evidence: PMID 12883891, 12856180, 11023036, 1554704, 18021224, 4553030, 793184, 8725559, 8781017, 12739169 Closed in the default model.

343. MAR06167
   HCO3- [cytosol] + prostaglandin A2 [extracellular] + S-glutathionyl-2-4-dinitrobenzene [cytosol] -> HCO3- [extracellular] + prostaglandin A2 [cytosol] + S-glutathionyl-2-4-dinitrobenzene [extracellular]
   Genes: SLCO1B1
   Evidence: PMID 14579113, 11076396 Closed in the default model.

344. MAR06168
   HCO3- [cytosol] + prostaglandin A2 [extracellular] + S-glutathionyl-ethacrynic acid [cytosol] -> HCO3- [extracellular] + prostaglandin A2 [cytosol] + S-glutathionyl-ethacrynic acid [extracellular]
   Genes: SLCO1B1
   Evidence: PMID 14579113, 11076396 Closed in the default model.

345. MAR06225
   GSH [cytosol] + HCO3- [cytosol] + prostaglandin A2 [extracellular] -> GSH [extracellular] + HCO3- [extracellular] + prostaglandin A2 [cytosol]
   Genes: SLCO2A1
   Evidence: PMID 11076394, 11076396, 14579113 Closed in the default model.

346. Transport of Prostaglandin J2, Lactate Antiport
   L-lactate [extracellular] + prostaglandin J2 [cytosol] -> L-lactate [cytosol] + prostaglandin J2 [extracellular]
   Evidence: PMID 11997326 Closed in the default model.

347. Transport of Prostaglandin J2, Diffusion
   prostaglandin J2 [cytosol] <-> prostaglandin J2 [extracellular]

348. MAR05446
   ATP [cytosol] + H2O [cytosol] + urate [cytosol] -> ADP [cytosol] + H+ [cytosol] + Pi [cytosol] + urate [extracellular]
   Genes: ABCC4
   Evidence: PMID 16586096 Closed in the default model.

349. MAR09198
   urate [extracellular] -> urate [cytosol]
   Genes: SLC2A9 Closed in the default model.

350. Propionate Transport, Diffusion
   propanoate [cytosol] -> propanoate [mitochondria]
   Evidence: PMID 8135845 Closed in the default model.

351. MAR06045
   (R)-3-hydroxybutanoate [cytosol] + propanoate [extracellular] -> (R)-3-hydroxybutanoate [extracellular] + propanoate [cytosol]
   Genes: SLC16A8 or SLC16A6 or SLC16A7 or SLC16A3 or SLC16A1 or SLC16A4 or SLC16A5
   Evidence: PMID 12739169 Closed in the default model.

352. Propionate Transport, Diffusion
   propanoate [extracellular] -> propanoate [cytosol]
   Evidence: PMID 8135845 Closed in the default model.

353. Propionate Transport by Smct1
   Na+ [extracellular] + propanoate [extracellular] -> Na+ [cytosol] + propanoate [cytosol]
   Genes: SLC5A8 Closed in the default model.

354. Pyruvate Transport by Smct1
   Na+ [extracellular] + pyruvate [extracellular] -> Na+ [cytosol] + pyruvate [cytosol]
   Genes: SLC5A8 Closed in the default model.

355. MAR06053
   (R)-3-hydroxybutanoate [cytosol] + retinoate [extracellular] -> (R)-3-hydroxybutanoate [extracellular] + retinoate [cytosol]
   Genes: SLC16A8 or SLC16A6 or SLC16A7 or SLC16A3 or SLC16A1 or SLC16A4 or SLC16A5
   Evidence: PMID 12739169 Closed in the default model.

356. MAR05432
   HCO3- [cytosol] + Na+ [cytosol] -> HCO3- [extracellular] + Na+ [extracellular]
   Genes: SLC4A7

357. MAR05448
   HCO3- [cytosol] + 2 Na+ [cytosol] -> HCO3- [extracellular] + 2 Na+ [extracellular]
   Genes: SLC4A4 or SLC4A5
   Evidence: PMID 14722772 Closed in the default model.

358. MAR06061
   GSH [cytosol] + HCO3- [cytosol] + taurolithocholate [extracellular] -> GSH [extracellular] + HCO3- [extracellular] + taurolithocholate [cytosol]
   Genes: SLCO1A2 and SLCO1B3
   Evidence: PMID 11076394, 11076396, 14579113 Closed in the default model.

359. Transprot of Taurolithocholate, Peroxisomal
   taurolithocholate [cytosol] -> taurolithocholate [peroxisome] Closed in the default model.

360. MAR06064
   GSH [cytosol] + HCO3- [cytosol] + tauroursodeoxycholate [extracellular] -> GSH [extracellular] + HCO3- [extracellular] + tauroursodeoxycholate [cytosol]
   Genes: SLCO1A2 and SLCO1B3
   Evidence: PMID 11076394, 11076396, 14579113 Closed in the default model.

361. MAR06065
   glycoursodeoxycholate [extracellular] + GSH [cytosol] + HCO3- [cytosol] -> glycoursodeoxycholate [cytosol] + GSH [extracellular] + HCO3- [extracellular]
   Genes: SLCO1A2 and SLCO1B3
   Evidence: PMID 11076394, 11076396, 14579113 Closed in the default model.

362. MAR06066
   GSH [cytosol] + HCO3- [cytosol] + sulfoglycolithocholate [extracellular] -> GSH [extracellular] + HCO3- [extracellular] + sulfoglycolithocholate [cytosol]
   Genes: SLCO1A2 and SLCO1B3
   Evidence: PMID 11076394, 11076396, 14579113 Closed in the default model.

363. MAR06068
   glutathionyl-leukotriene C4 [cytosol] + HCO3- [cytosol] + lithocholate [extracellular] -> glutathionyl-leukotriene C4 [extracellular] + HCO3- [extracellular] + lithocholate [cytosol]
   Genes: SLCO1A2 and SLCO1B3
   Evidence: PMID 11076394, 11076396, 14579113 Closed in the default model.

364. Transport of Lithocholate, Active Transport, EC 6.3.2.11
   ATP [cytosol] + H2O [cytosol] + lithocholate [cytosol] -> ADP [cytosol] + H+ [cytosol] + lithocholate [extracellular] + Pi [cytosol]
   Genes: ABCB11 or ABCC3 or ABCC11
   Evidence: PMID 19498215

365. MAR06070
   HCO3- [cytosol] + lithocholate [extracellular] + S-glutathionyl-ethacrynic acid [cytosol] -> HCO3- [extracellular] + lithocholate [cytosol] + S-glutathionyl-ethacrynic acid [extracellular]
   Genes: SLCO1A2 and SLCO1B3
   Evidence: PMID 11076394, 11076396, 14579113 Closed in the default model.

366. Transport of Lithocholate, Sodium Symport
   lithocholate [cytosol] + Na+ [cytosol] -> lithocholate [extracellular] + Na+ [extracellular]
   Genes: SLC10A1
   Evidence: PMID 19498215 Closed in the default model.

367. MAR06071
   glutathionyl-leukotriene C4 [cytosol] + HCO3- [cytosol] + taurolithocholate [extracellular] -> glutathionyl-leukotriene C4 [extracellular] + HCO3- [extracellular] + taurolithocholate [cytosol]
   Genes: SLCO1A2 and SLCO1B3
   Evidence: PMID 11076394, 11076396, 14579113 Closed in the default model.

368. MAR06073
   HCO3- [cytosol] + S-glutathionyl-ethacrynic acid [cytosol] + taurolithocholate [extracellular] -> HCO3- [extracellular] + S-glutathionyl-ethacrynic acid [extracellular] + taurolithocholate [cytosol]
   Genes: SLCO1A2 and SLCO1B3
   Evidence: PMID 11076394, 11076396, 14579113 Closed in the default model.

369. MAR06074
   glutathionyl-leukotriene C4 [cytosol] + glycolithocholate [extracellular] + HCO3- [cytosol] -> glutathionyl-leukotriene C4 [extracellular] + glycolithocholate [cytosol] + HCO3- [extracellular]
   Genes: SLCO1A2 and SLCO1B3
   Evidence: PMID 11076394, 11076396, 14579113 Closed in the default model.

370. MAR06075
   glycolithocholate [extracellular] + HCO3- [cytosol] + S-glutathionyl-2-4-dinitrobenzene [cytosol] -> glycolithocholate [cytosol] + HCO3- [extracellular] + S-glutathionyl-2-4-dinitrobenzene [extracellular]
   Genes: SLCO1A2 and SLCO1B3
   Evidence: PMID 11076394, 11076396, 14579113 Closed in the default model.

371. MAR06076
   glycolithocholate [extracellular] + HCO3- [cytosol] + S-glutathionyl-ethacrynic acid [cytosol] -> glycolithocholate [cytosol] + HCO3- [extracellular] + S-glutathionyl-ethacrynic acid [extracellular]
   Genes: SLCO1A2 and SLCO1B3
   Evidence: PMID 11076394, 11076396, 14579113 Closed in the default model.

372. MAR06077
   glutathionyl-leukotriene C4 [cytosol] + HCO3- [cytosol] + ursodeoxycholate [extracellular] -> glutathionyl-leukotriene C4 [extracellular] + HCO3- [extracellular] + ursodeoxycholate [cytosol]
   Genes: SLCO1A2 and SLCO1B3
   Evidence: PMID 11076394, 11076396, 14579113 Closed in the default model.

373. Transport of Bile Acid, Ursodeoxycholate, Active Transport
   ATP [cytosol] + H2O [cytosol] + ursodeoxycholate [cytosol] -> ADP [cytosol] + H+ [cytosol] + Pi [cytosol] + ursodeoxycholate [extracellular]
   Genes: ABCC2 or ABCB11 or ABCC3 or ABCC4
   Evidence: PMID 19498215 Closed in the default model.

374. MAR06078
   HCO3- [cytosol] + S-glutathionyl-2-4-dinitrobenzene [cytosol] + ursodeoxycholate [extracellular] -> HCO3- [extracellular] + S-glutathionyl-2-4-dinitrobenzene [extracellular] + ursodeoxycholate [cytosol]
   Genes: SLCO1A2 and SLCO1B3
   Evidence: PMID 11076394, 11076396, 14579113 Closed in the default model.

375. MAR06079
   HCO3- [cytosol] + S-glutathionyl-ethacrynic acid [cytosol] + ursodeoxycholate [extracellular] -> HCO3- [extracellular] + S-glutathionyl-ethacrynic acid [extracellular] + ursodeoxycholate [cytosol]
   Genes: SLCO1A2 and SLCO1B3
   Evidence: PMID 11076394, 11076396, 14579113 Closed in the default model.

376. Ursodeoxycholic acid transport via bicarbonate countertransport
   HCO3- [cytosol] + ursodeoxycholate [extracellular] -> HCO3- [extracellular] + ursodeoxycholate [cytosol]
   Genes: SLCO1B3 or SLCO1B1 or SLC51A or SLC51B
   Evidence: PMID 25210150, 26579438 Closed in the default model.

377. Ursodeoxycholic acid transport via sodium cotransport
   2 Na+ [extracellular] + ursodeoxycholate [extracellular] -> 2 Na+ [cytosol] + ursodeoxycholate [cytosol]
   Genes: SLC10A1 or SLC10A2
   Evidence: PMID 25210150, 26579438 Closed in the default model.

378. MAR06080
   glutathionyl-leukotriene C4 [cytosol] + HCO3- [cytosol] + tauroursodeoxycholate [extracellular] -> glutathionyl-leukotriene C4 [extracellular] + HCO3- [extracellular] + tauroursodeoxycholate [cytosol]
   Genes: SLCO1A2 and SLCO1B3
   Evidence: PMID 11076394, 11076396, 14579113 Closed in the default model.

379. MAR06081
   HCO3- [cytosol] + S-glutathionyl-2-4-dinitrobenzene [cytosol] + tauroursodeoxycholate [extracellular] -> HCO3- [extracellular] + S-glutathionyl-2-4-dinitrobenzene [extracellular] + tauroursodeoxycholate [cytosol]
   Genes: SLCO1A2 and SLCO1B3
   Evidence: PMID 11076394, 11076396, 14579113 Closed in the default model.

380. MAR06082
   HCO3- [cytosol] + S-glutathionyl-ethacrynic acid [cytosol] + tauroursodeoxycholate [extracellular] -> HCO3- [extracellular] + S-glutathionyl-ethacrynic acid [extracellular] + tauroursodeoxycholate [cytosol]
   Genes: SLCO1A2 and SLCO1B3
   Evidence: PMID 11076394, 11076396, 14579113 Closed in the default model.

381. MAR06083
   glutathionyl-leukotriene C4 [cytosol] + glycoursodeoxycholate [extracellular] + HCO3- [cytosol] -> glutathionyl-leukotriene C4 [extracellular] + glycoursodeoxycholate [cytosol] + HCO3- [extracellular]
   Genes: SLCO1A2 and SLCO1B3
   Evidence: PMID 11076394, 11076396, 14579113 Closed in the default model.

382. MAR06084
   glycoursodeoxycholate [extracellular] + HCO3- [cytosol] + S-glutathionyl-2-4-dinitrobenzene [cytosol] -> glycoursodeoxycholate [cytosol] + HCO3- [extracellular] + S-glutathionyl-2-4-dinitrobenzene [extracellular]
   Genes: SLCO1A2 and SLCO1B3
   Evidence: PMID 11076394, 11076396, 14579113 Closed in the default model.

383. MAR06085
   glycoursodeoxycholate [extracellular] + HCO3- [cytosol] + S-glutathionyl-ethacrynic acid [cytosol] -> glycoursodeoxycholate [cytosol] + HCO3- [extracellular] + S-glutathionyl-ethacrynic acid [extracellular]
   Genes: SLCO1A2 and SLCO1B3
   Evidence: PMID 11076394, 11076396, 14579113 Closed in the default model.

384. MAR06087
   HCO3- [cytosol] + S-glutathionyl-2-4-dinitrobenzene [cytosol] + sulfoglycolithocholate [extracellular] -> HCO3- [extracellular] + S-glutathionyl-2-4-dinitrobenzene [extracellular] + sulfoglycolithocholate [cytosol]
   Genes: SLCO1A2 and SLCO1B3
   Evidence: PMID 11076394, 11076396, 14579113 Closed in the default model.

385. MAR06088
   HCO3- [cytosol] + S-glutathionyl-ethacrynic acid [cytosol] + sulfoglycolithocholate [extracellular] -> HCO3- [extracellular] + S-glutathionyl-ethacrynic acid [extracellular] + sulfoglycolithocholate [cytosol]
   Genes: SLCO1A2 and SLCO1B3
   Evidence: PMID 11076394, 11076396, 14579113 Closed in the default model.

386. MAR06089
   glutathionyl-leukotriene C4 [cytosol] + HCO3- [cytosol] + sulfotaurolithocholate [extracellular] -> glutathionyl-leukotriene C4 [extracellular] + HCO3- [extracellular] + sulfotaurolithocholate [cytosol]
   Genes: SLCO1A2 and SLCO1B3
   Evidence: PMID 11076394, 11076396, 14579113 Closed in the default model.

387. MAR06392
   ATP [cytosol] + H2O [cytosol] + sulfotaurolithocholate [cytosol] -> ADP [cytosol] + H+ [cytosol] + Pi [cytosol] + sulfotaurolithocholate [extracellular]
   Genes: ABCC1
   Evidence: PMID 17404808

388. MAR06090
   HCO3- [cytosol] + S-glutathionyl-2-4-dinitrobenzene [cytosol] + sulfotaurolithocholate [extracellular] -> HCO3- [extracellular] + S-glutathionyl-2-4-dinitrobenzene [extracellular] + sulfotaurolithocholate [cytosol]
   Genes: SLCO1A2 and SLCO1B3
   Evidence: PMID 11076394, 11076396, 14579113 Closed in the default model.

389. MAR06091
   HCO3- [cytosol] + S-glutathionyl-ethacrynic acid [cytosol] + sulfotaurolithocholate [extracellular] -> HCO3- [extracellular] + S-glutathionyl-ethacrynic acid [extracellular] + sulfotaurolithocholate [cytosol]
   Genes: SLCO1A2 and SLCO1B3
   Evidence: PMID 11076394, 11076396, 14579113 Closed in the default model.

390. MAR09621
   Na+ [extracellular] + sulfotaurolithocholate [extracellular] -> Na+ [cytosol] + sulfotaurolithocholate [cytosol]
   Genes: SLC10A6 Closed in the default model.

391. MAR06095
   bilirubin [extracellular] + GSH [cytosol] + HCO3- [cytosol] -> bilirubin [cytosol] + GSH [extracellular] + HCO3- [extracellular]
   Genes: SLCO1A2 and SLCO1B3
   Evidence: PMID 11076394, 11076396, 14579113 Closed in the default model.

392. MAR06096
   HCO3- [cytosol] + thyroxine [extracellular] -> HCO3- [extracellular] + thyroxine [cytosol]
   Genes: SLCO1A2 or SLCO4A1 or SLCO1B1 or SLCO1C1 Closed in the default model.

393. MAR06055
   thyroxine [cytosol] <-> thyroxine [extracellular]
   Genes: SLCO4A1 or SLCO1B1 or SLCO1C1 or SLC16A2 or SLCO3A1
   Evidence: PMID 12883891, 12856180, 11023036, 1554704, 18021224, 4553030, 793184, 8725559, 8781017, 12739169

394. MAR06097
   GSH [cytosol] + HCO3- [cytosol] + thyroxine [extracellular] -> GSH [extracellular] + HCO3- [extracellular] + thyroxine [cytosol]
   Genes: SLCO1A2 and SLCO1B3
   Evidence: PMID 11076394, 11076396, 14579113 Closed in the default model.

395. MAR06111
   glutathionyl-leukotriene C4 [cytosol] + HCO3- [cytosol] + thyroxine [extracellular] -> glutathionyl-leukotriene C4 [extracellular] + HCO3- [extracellular] + thyroxine [cytosol]
   Genes: SLCO1A2 and SLCO1B3
   Evidence: PMID 14579113, 11076396 Closed in the default model.

396. MAR06112
   HCO3- [cytosol] + S-glutathionyl-2-4-dinitrobenzene [cytosol] + thyroxine [extracellular] -> HCO3- [extracellular] + S-glutathionyl-2-4-dinitrobenzene [extracellular] + thyroxine [cytosol]
   Genes: SLCO1A2 and SLCO1B3
   Evidence: PMID 14579113, 11076396 Closed in the default model.

397. MAR06113
   HCO3- [cytosol] + S-glutathionyl-ethacrynic acid [cytosol] + thyroxine [extracellular] -> HCO3- [extracellular] + S-glutathionyl-ethacrynic acid [extracellular] + thyroxine [cytosol]
   Genes: SLCO1A2 and SLCO1B3
   Evidence: PMID 14579113, 11076396 Closed in the default model.

398. MAR06098
   HCO3- [cytosol] + triiodothyronine [extracellular] -> HCO3- [extracellular] + triiodothyronine [cytosol]
   Genes: SLCO1A2 or SLCO4A1 or SLCO1B3 or SLCO1B1 or SLCO1C1 Closed in the default model.

399. MAR06056
   triiodothyronine [cytosol] <-> triiodothyronine [extracellular]
   Genes: SLC16A2
   Evidence: PMID 12883891, 12856180, 11023036, 1554704, 18021224, 4553030, 793184, 8725559, 8781017, 12739169

400. MAR06099
   GSH [cytosol] + HCO3- [cytosol] + triiodothyronine [extracellular] -> GSH [extracellular] + HCO3- [extracellular] + triiodothyronine [cytosol]
   Genes: SLCO1A2 and SLCO1B3
   Evidence: PMID 11076394, 11076396, 14579113 Closed in the default model.

401. MAR06797
   triiodothyronine [cytosol] <-> triiodothyronine [endoplasmic reticulum]

402. MAR06114
   glutathionyl-leukotriene C4 [cytosol] + HCO3- [cytosol] + triiodothyronine [extracellular] -> glutathionyl-leukotriene C4 [extracellular] + HCO3- [extracellular] + triiodothyronine [cytosol]
   Genes: SLCO1A2 and SLCO1B3
   Evidence: PMID 14579113, 11076396 Closed in the default model.

403. MAR06115
   HCO3- [cytosol] + S-glutathionyl-2-4-dinitrobenzene [cytosol] + triiodothyronine [extracellular] -> HCO3- [extracellular] + S-glutathionyl-2-4-dinitrobenzene [extracellular] + triiodothyronine [cytosol]
   Genes: SLCO1A2 and SLCO1B3
   Evidence: PMID 14579113, 11076396 Closed in the default model.

404. MAR06116
   HCO3- [cytosol] + S-glutathionyl-ethacrynic acid [cytosol] + triiodothyronine [extracellular] -> HCO3- [extracellular] + S-glutathionyl-ethacrynic acid [extracellular] + triiodothyronine [cytosol]
   Genes: SLCO1A2 and SLCO1B3
   Evidence: PMID 14579113, 11076396 Closed in the default model.

405. MAR06100
   GSH [cytosol] + HCO3- [cytosol] + reverse triiodthyronine [extracellular] -> GSH [extracellular] + HCO3- [extracellular] + reverse triiodthyronine [cytosol]
   Genes: SLCO1A2 and SLCO1B3
   Evidence: PMID 11076394, 11076396, 14579113 Closed in the default model.

406. MAR06257
   reverse triiodthyronine [cytosol] <-> reverse triiodthyronine [extracellular]
   Genes: SLCO4A1 or SLCO1B1 or SLCO1C1
   Evidence: PMID 12883891, 12856180, 11023036, 1554704, 18021224, 4553030, 793184, 8725559, 8781017, 12739169

407. MAR06117
   glutathionyl-leukotriene C4 [cytosol] + HCO3- [cytosol] + reverse triiodthyronine [extracellular] -> glutathionyl-leukotriene C4 [extracellular] + HCO3- [extracellular] + reverse triiodthyronine [cytosol]
   Genes: SLCO1A2 and SLCO1B3
   Evidence: PMID 14579113, 11076396 Closed in the default model.

408. MAR06118
   HCO3- [cytosol] + reverse triiodthyronine [extracellular] + S-glutathionyl-2-4-dinitrobenzene [cytosol] -> HCO3- [extracellular] + reverse triiodthyronine [cytosol] + S-glutathionyl-2-4-dinitrobenzene [extracellular]
   Genes: SLCO1A2 and SLCO1B3
   Evidence: PMID 14579113, 11076396 Closed in the default model.

409. MAR06119
   HCO3- [cytosol] + reverse triiodthyronine [extracellular] + S-glutathionyl-ethacrynic acid [cytosol] -> HCO3- [extracellular] + reverse triiodthyronine [cytosol] + S-glutathionyl-ethacrynic acid [extracellular]
   Genes: SLCO1A2 and SLCO1B3
   Evidence: PMID 14579113, 11076396 Closed in the default model.

410. MAR06101
   HCO3- [cytosol] + prostaglandin E2 [extracellular] -> HCO3- [extracellular] + prostaglandin E2 [cytosol]
   Genes: SLCO1A2 or SLCO4A1 or SLCO2A1 or SLCO3A1 Closed in the default model.

411. MAR08935
   ATP [cytosol] + H2O [cytosol] + prostaglandin E2 [cytosol] -> ADP [cytosol] + H+ [cytosol] + Pi [cytosol] + prostaglandin E2 [extracellular]
   Genes: ABCC4 Closed in the default model.

412. MAR06120
   glutathionyl-leukotriene C4 [cytosol] + HCO3- [cytosol] + prostaglandin E2 [extracellular] -> glutathionyl-leukotriene C4 [extracellular] + HCO3- [extracellular] + prostaglandin E2 [cytosol]
   Genes: SLCO1A2 and SLCO1B3
   Evidence: PMID 14579113, 11076396 Closed in the default model.

413. Transport of Prostaglandin E2, Endoplasmatic Reticulum, EC 6.2.1.2
   prostaglandin E2 [endoplasmic reticulum] <-> prostaglandin E2 [cytosol]

414. MAR06121
   HCO3- [cytosol] + prostaglandin E2 [extracellular] + S-glutathionyl-2-4-dinitrobenzene [cytosol] -> HCO3- [extracellular] + prostaglandin E2 [cytosol] + S-glutathionyl-2-4-dinitrobenzene [extracellular]
   Genes: SLCO1A2 and SLCO1B3
   Evidence: PMID 14579113, 11076396 Closed in the default model.

415. MAR06122
   HCO3- [cytosol] + prostaglandin E2 [extracellular] + S-glutathionyl-ethacrynic acid [cytosol] -> HCO3- [extracellular] + prostaglandin E2 [cytosol] + S-glutathionyl-ethacrynic acid [extracellular]
   Genes: SLCO1A2 and SLCO1B3
   Evidence: PMID 14579113, 11076396 Closed in the default model.

416. MAR06246
   prostaglandin E2 [extracellular] -> prostaglandin E2 [cytosol]
   Genes: SLC22A2 or SLC22A3 or SLCO2A1 or SLC22A1 or SLCO3A1
   Evidence: PMID 12883891, 12856180, 11023036, 1554704, 18021224, 4553030, 793184, 8725559, 8781017, 12739169 Closed in the default model.

417. MAR06103
   GSH [cytosol] + HCO3- [cytosol] + leukotriene C4 [extracellular] -> GSH [extracellular] + HCO3- [extracellular] + leukotriene C4 [cytosol]
   Genes: SLCO1B1
   Evidence: PMID 11076394, 11076396, 14579113 Closed in the default model.

418. MAR01082
   leukotriene C4 [cytosol] -> leukotriene C4 [extracellular]
   Genes: ABCC1
   Evidence: PMID 2753893, 10064732

419. MAR06126
   glutathionyl-leukotriene C4 [cytosol] + HCO3- [cytosol] + leukotriene C4 [extracellular] -> glutathionyl-leukotriene C4 [extracellular] + HCO3- [extracellular] + leukotriene C4 [cytosol]
   Genes: SLCO1B1
   Evidence: PMID 14579113, 11076396 Closed in the default model.

420. MAR06127
   HCO3- [cytosol] + leukotriene C4 [extracellular] + S-glutathionyl-2-4-dinitrobenzene [cytosol] -> HCO3- [extracellular] + leukotriene C4 [cytosol] + S-glutathionyl-2-4-dinitrobenzene [extracellular]
   Genes: SLCO1B1
   Evidence: PMID 14579113, 11076396 Closed in the default model.

421. MAR06128
   HCO3- [cytosol] + leukotriene C4 [extracellular] + S-glutathionyl-ethacrynic acid [cytosol] -> HCO3- [extracellular] + leukotriene C4 [cytosol] + S-glutathionyl-ethacrynic acid [extracellular]
   Genes: SLCO1B1
   Evidence: PMID 14579113, 11076396 Closed in the default model.

422. MAR08551
   HCO3- [cytosol] + leukotriene C4 [extracellular] -> HCO3- [extracellular] + leukotriene C4 [cytosol]
   Genes: SLCO1B3 or SLCO1B1 Closed in the default model.

423. Leukotriene Transport by ABCa8
   ATP [cytosol] + H2O [cytosol] + leukotriene C4 [extracellular] -> ADP [cytosol] + H+ [cytosol] + leukotriene C4 [cytosol] + Pi [cytosol]
   Genes: ABCA8 Closed in the default model.

424. MAR06105
   GSH [cytosol] + HCO3- [cytosol] + thromboxane B2 [extracellular] -> GSH [extracellular] + HCO3- [extracellular] + thromboxane B2 [cytosol]
   Genes: SLCO1B1
   Evidence: PMID 11076394, 11076396, 14579113 Closed in the default model.

425. MAR06253
   thromboxane B2 [cytosol] -> thromboxane B2 [extracellular]
   Genes: SLC22A10
   Evidence: PMID 12883891, 12856180, 11023036, 1554704, 18021224, 4553030, 793184, 8725559, 8781017, 12739169 Closed in the default model.

426. MAR06145
   glutathionyl-leukotriene C4 [cytosol] + HCO3- [cytosol] + thromboxane B2 [extracellular] -> glutathionyl-leukotriene C4 [extracellular] + HCO3- [extracellular] + thromboxane B2 [cytosol]
   Genes: SLCO1B1
   Evidence: PMID 14579113, 11076396 Closed in the default model.

427. Transport of Thromboxane B2
   thromboxane B2 [cytosol] <-> thromboxane B2 [endoplasmic reticulum]

428. Transport of Thromboxane B2
   ATP [cytosol] + H2O [cytosol] + thromboxane B2 [cytosol] -> ADP [cytosol] + H+ [cytosol] + Pi [cytosol] + thromboxane B2 [extracellular]
   Evidence: PMID 15070098 Closed in the default model.

429. MAR06147
   HCO3- [cytosol] + S-glutathionyl-ethacrynic acid [cytosol] + thromboxane B2 [extracellular] -> HCO3- [extracellular] + S-glutathionyl-ethacrynic acid [extracellular] + thromboxane B2 [cytosol]
   Genes: SLCO1B1
   Evidence: PMID 14579113, 11076396 Closed in the default model.

430. MAR06109
   bilirubin [extracellular] + HCO3- [cytosol] + S-glutathionyl-2-4-dinitrobenzene [cytosol] -> bilirubin [cytosol] + HCO3- [extracellular] + S-glutathionyl-2-4-dinitrobenzene [extracellular]
   Genes: SLCO1A2 and SLCO1B3
   Evidence: PMID 14579113, 11076396 Closed in the default model.

431. MAR06110
   bilirubin [extracellular] + HCO3- [cytosol] + S-glutathionyl-ethacrynic acid [cytosol] -> bilirubin [cytosol] + HCO3- [extracellular] + S-glutathionyl-ethacrynic acid [extracellular]
   Genes: SLCO1A2 and SLCO1B3
   Evidence: PMID 14579113, 11076396 Closed in the default model.

432. MAR06243
   serotonin [cytosol] <-> serotonin [extracellular]
   Genes: SLC22A2 or SLC22A3 or SLC29A4 or SLC22A1
   Evidence: PMID 12883891

433. MAR06215
   GSH [cytosol] + HCO3- [cytosol] + serotonin [extracellular] -> GSH [extracellular] + HCO3- [extracellular] + serotonin [cytosol]
   Genes: SLCO1A2 and SLCO1B3
   Evidence: PMID 14579113 Closed in the default model.

434. MAR06244
   2 K+ [cytosol] + 2 Na+ [extracellular] + serotonin [extracellular] -> 2 K+ [extracellular] + 2 Na+ [cytosol] + serotonin [cytosol]
   Genes: SLC6A4 Closed in the default model.

435. MAR09612
   Na+ [extracellular] + serotonin [extracellular] -> Na+ [cytosol] + serotonin [cytosol] Closed in the default model.

436. Serotonin Transport by Ent4
   H+ [extracellular] + serotonin [extracellular] -> H+ [cytosol] + serotonin [cytosol]
   Genes: SLC29A4 Closed in the default model.

437. MAR06241
   noradrenaline [cytosol] -> noradrenaline [extracellular]
   Genes: SLC22A2 or SLC22A3 or SLC29A4 or SLC22A1
   Evidence: PMID 12883891 Closed in the default model.

438. MAR06214
   GSH [cytosol] + HCO3- [cytosol] + noradrenaline [extracellular] -> GSH [extracellular] + HCO3- [extracellular] + noradrenaline [cytosol]
   Genes: SLCO1A2 and SLCO1B3
   Evidence: PMID 14579113 Closed in the default model.

439. MAR07637
   2 ATP [cytosol] + 2 H2O [cytosol] + 3 noradrenaline [cytosol] -> 2 ADP [cytosol] + 2 H+ [cytosol] + 3 noradrenaline [extracellular] + 2 Pi [cytosol]
   Genes: SLC18A1 or SLC18A2

440. MAR06242
   2 Na+ [extracellular] + noradrenaline [extracellular] -> 2 Na+ [cytosol] + noradrenaline [cytosol]
   Genes: SLC6A2 or SLC6A3 Closed in the default model.

441. Secretion of Noradrenaline  via Secretory Vesicle (ATP Driven), EC 2.7.7.18
   ATP [cytosol] + H2O [cytosol] + noradrenaline [cytosol] -> ADP [cytosol] + H+ [cytosol] + noradrenaline [extracellular] + Pi [cytosol]
   Genes: SLC18A1 or SLC18A2
   Evidence: PMID 12827358, 15383652 Closed in the default model.

442. MAR09615
   Na+ [extracellular] + noradrenaline [extracellular] -> Na+ [cytosol] + noradrenaline [cytosol]
   Genes: SLC6A2 or SLC6A3 Closed in the default model.

443. MAR01331
   prostaglandin D2 [cytosol] <-> prostaglandin D2 [endoplasmic reticulum]

444. MAR06262
   prostaglandin B2 [cytosol] -> prostaglandin B2 [extracellular]
   Genes: SLC22A10
   Evidence: PMID 12883891, 12856180, 11023036, 1554704, 18021224, 4553030, 793184, 8725559, 8781017, 12739169 Closed in the default model.

445. MAR06172
   glutathionyl-leukotriene C4 [cytosol] + HCO3- [cytosol] + prostaglandin B2 [extracellular] -> glutathionyl-leukotriene C4 [extracellular] + HCO3- [extracellular] + prostaglandin B2 [cytosol]
   Genes: SLCO1B1
   Evidence: PMID 14579113, 11076396 Closed in the default model.

446. MAR06173
   HCO3- [cytosol] + prostaglandin B2 [extracellular] + S-glutathionyl-2-4-dinitrobenzene [cytosol] -> HCO3- [extracellular] + prostaglandin B2 [cytosol] + S-glutathionyl-2-4-dinitrobenzene [extracellular]
   Genes: SLCO1B1
   Evidence: PMID 14579113, 11076396 Closed in the default model.

447. MAR06174
   HCO3- [cytosol] + prostaglandin B2 [extracellular] + S-glutathionyl-ethacrynic acid [cytosol] -> HCO3- [extracellular] + prostaglandin B2 [cytosol] + S-glutathionyl-ethacrynic acid [extracellular]
   Genes: SLCO1B1
   Evidence: PMID 14579113, 11076396 Closed in the default model.

448. MAR06255
   leukotriene B4 [cytosol] -> leukotriene B4 [extracellular]
   Genes: SLC22A10
   Evidence: PMID 12883891, 12856180, 11023036, 1554704, 18021224, 4553030, 793184, 8725559, 8781017, 12739169 Closed in the default model.

449. MAR06151
   glutathionyl-leukotriene C4 [cytosol] + HCO3- [cytosol] + leukotriene B4 [extracellular] -> glutathionyl-leukotriene C4 [extracellular] + HCO3- [extracellular] + leukotriene B4 [cytosol]
   Genes: SLCO1B1
   Evidence: PMID 14579113, 11076396 Closed in the default model.

450. MAR01104
   leukotriene B4 [cytosol] <-> leukotriene B4 [peroxisome]

451. MAR08915
   leukotriene B4 [cytosol] <-> leukotriene B4 [endoplasmic reticulum]

452. MAR06152
   HCO3- [cytosol] + leukotriene B4 [extracellular] + S-glutathionyl-2-4-dinitrobenzene [cytosol] -> HCO3- [extracellular] + leukotriene B4 [cytosol] + S-glutathionyl-2-4-dinitrobenzene [extracellular]
   Genes: SLCO1B1
   Evidence: PMID 14579113, 11076396 Closed in the default model.

453. MAR06153
   HCO3- [cytosol] + leukotriene B4 [extracellular] + S-glutathionyl-ethacrynic acid [cytosol] -> HCO3- [extracellular] + leukotriene B4 [cytosol] + S-glutathionyl-ethacrynic acid [extracellular]
   Genes: SLCO1B1
   Evidence: PMID 14579113, 11076396 Closed in the default model.

454. Transport of Folate
   folate [extracellular] + H+ [extracellular] -> folate [cytosol] + H+ [cytosol]
   Genes: SLC46A1
   Evidence: PMID 19762432 Closed in the default model.

455. Folate Transport by OATP
   folate [extracellular] + HCO3- [cytosol] -> folate [cytosol] + HCO3- [extracellular]
   Genes: SLCO1A2 or SLCO1B1 Closed in the default model.

456. Transport of Trans-4-Coumarate, Extracellular
   4-coumarate [cytosol] + hydroxide [extracellular] <-> hydroxide [cytosol] + 4-coumarate [extracellular]
   Genes: SLC22A11
   Evidence: PMID 21538853, 17229912

457. Transport by Rfc into Extracellular Space
   hydroxide [cytosol] + 5,10-methylene-THF [extracellular] <-> 5,10-methylene-THF [cytosol] + hydroxide [extracellular]
   Genes: SLC19A1
   Evidence: PMID 12852262

458. MAR03950
   5,10-methylene-THF [cytosol] <-> 5,10-methylene-THF [mitochondria]

459. Transport by ABCa11 into Extracellular Space
   5,10-methylene-THF [cytosol] + ATP [cytosol] + H2O [cytosol] -> ADP [cytosol] + H+ [cytosol] + Pi [cytosol] + 5,10-methylene-THF [extracellular]
   Genes: ABCB4 or ABCC2 or ABCC1 or ABCC5 or ABCG2 or ABCC11 or ABCC4
   Evidence: PMID 21568705 Closed in the default model.

460. Transport by Pcet into Extracellular Space
   H+ [extracellular] + 5,10-methylene-THF [extracellular] -> 5,10-methylene-THF [cytosol] + H+ [cytosol]
   Genes: SLC46A1
   Evidence: PMID 24653705, 23609145 Closed in the default model.

461. Transport by Folr into Extracellular Space, EC 3.6.3.44
   5,10-methylene-THF [extracellular] -> 5,10-methylene-THF [cytosol]
   Genes: FOLR1 or FOLR3 or FOLR2
   Evidence: PMID 21568705 Closed in the default model.

462. MAR07685
   hydroxide [extracellular] + THF [cytosol] -> hydroxide [cytosol] + THF [extracellular]
   Genes: SLC19A1
   Evidence: PMID 9602167 Closed in the default model.

463. Tetrahydrofolate Transport via Anion Antiport
   H2O [cytosol] + THF [extracellular] <-> H2O [extracellular] + THF [cytosol]
   Genes: SLC19A1
   Evidence: PMID 11375437, 14770311

464. MAR03952
   THF [cytosol] <-> THF [mitochondria]

465. MAR08134
   THF [cytosol] -> THF [lysosome] Closed in the default model.

466. MAR07687
   3 hydroxide [extracellular] + thiamin-PPP [cytosol] -> 3 hydroxide [cytosol] + thiamin-PPP [extracellular]
   Genes: SLC19A1
   Evidence: PMID 9602167 Closed in the default model.

467. Thiamine Monophosphate Transport, Mitochondrial
   H2O [mitochondria] + thiamin-P [cytosol] -> H2O [cytosol] + thiamin-P [mitochondria]
   Evidence: PMID 12014993, 9755848 Closed in the default model.

468. MAR06524
   chloride [extracellular] + Na+ [extracellular] -> chloride [cytosol] + Na+ [cytosol]
   Genes: SLC12A3 Closed in the default model.

469. MAR06525
   chloride [extracellular] + HCO3- [cytosol] -> chloride [cytosol] + HCO3- [extracellular]
   Genes: SLC4A1 or CELSR3 or SLC26A4 or SLC26A3 or SLC4A9 or SLC4A3 or SLC4A2 Closed in the default model.

470. MAR06526
   2 chloride [extracellular] + Na+ [extracellular] + NH4+ [extracellular] -> 2 chloride [cytosol] + Na+ [cytosol] + NH4+ [cytosol]
   Genes: SLC12A2 or SLC12A1 Closed in the default model.

471. MAR06527
   chloride [extracellular] + NH4+ [extracellular] -> chloride [cytosol] + NH4+ [cytosol]
   Genes: SLC12A7 or SLC12A4 or SLC12A6

472. MAR06532
   2 chloride [extracellular] + HCO3- [cytosol] -> 2 chloride [cytosol] + HCO3- [extracellular]
   Genes: SLC4A8 or SLC4A10 or SLC26A6 Closed in the default model.

473. MAR06534
   chloride [extracellular] + 2 HCO3- [cytosol] -> chloride [cytosol] + 2 HCO3- [extracellular]
   Genes: SLC26A8 or SLC26A7 or SLC26A2 or SLC26A9 Closed in the default model.

474. MAR08670
   2 chloride [extracellular] + formate [cytosol] -> 2 chloride [cytosol] + formate [extracellular]
   Genes: SLC26A6

475. MAR08671
   chloride [extracellular] + 2 iodide [cytosol] -> chloride [cytosol] + 2 iodide [extracellular]
   Genes: SLC26A4 Closed in the default model.

476. MAR06989
   iodide [extracellular] + Na+ [extracellular] -> iodide [cytosol] + Na+ [cytosol]
   Genes: SLC5A5

477. MAR07739
   iodide [cytosol] -> iodide [extracellular]
   Genes: SLC5A8 Closed in the default model.

478. MAR08924
   iodide [extracellular] + 2 Na+ [extracellular] -> iodide [cytosol] + 2 Na+ [cytosol]
   Genes: SLC5A5 Closed in the default model.

479. MAR06990
   iodide [cytosol] <-> iodide [endoplasmic reticulum]

480. MAR09591
   alanine [extracellular] + chloride [extracellular] + 2 Na+ [extracellular] -> alanine [cytosol] + chloride [cytosol] + 2 Na+ [cytosol]
   Genes: SLC6A9 or SLC6A14 Closed in the default model.

481. MAR05458
   alanine [cytosol] + glycine [extracellular] <-> alanine [extracellular] + glycine [cytosol]
   Genes: SLC7A5 or SLC7A10 or SLC3A2
   Evidence: PMID 14770309, 14770310

482. MAR05077
   alanine [extracellular] -> alanine [cytosol]
   Genes: (SLC7A8 and SLC3A2) or SLC7A2 or SLC7A5 or SLC36A1 or SLC7A10 or SLC7A1 or SLC43A1 or SLC7A7 or SLC7A3 or SLC43A2
   Evidence: PMID 12930836, 16288981, 911815, 10049700, 10574970, 11389679, 11557028, 11564694, 12824232, 14574404 Closed in the default model.

483. MAR05473
   alanine [cytosol] + glutamine [extracellular] <-> alanine [extracellular] + glutamine [cytosol]
   Genes: SLC7A5 or SLC7A10 or SLC3A2
   Evidence: PMID 14770309, 14770310

484. MAR05305
   alanine [extracellular] + Na+ [extracellular] -> alanine [cytosol] + Na+ [cytosol]
   Genes: SLC7A2 or SLC6A15 or SLC1A5 or SLC38A1 or SLC1A4 or SLC38A2 or SLC38A4 or SLC7A1 or SLC7A3 or SLC6A19 or SLC6A14
   Evidence: PMID 12845534, 10823827, 11452978, 15632147 Closed in the default model.

485. MAR05474
   alanine [cytosol] + serine [extracellular] <-> alanine [extracellular] + serine [cytosol]
   Genes: SLC7A5
   Evidence: PMID 14770309, 14770310

486. MAR05307
   alanine [extracellular] + H+ [cytosol] + 2 Na+ [extracellular] -> alanine [cytosol] + H+ [extracellular] + 2 Na+ [cytosol]
   Genes: SLC38A5 or SLC38A3

487. MAR05475
   alanine [cytosol] + methionine [extracellular] <-> alanine [extracellular] + methionine [cytosol]
   Genes: SLC7A5
   Evidence: PMID 14770309, 14770310

488. MAR05476
   alanine [cytosol] + tryptophan [extracellular] <-> alanine [extracellular] + tryptophan [cytosol]
   Genes: SLC7A5
   Evidence: PMID 14770309, 14770310

489. MAR05477
   alanine [cytosol] + phenylalanine [extracellular] <-> alanine [extracellular] + phenylalanine [cytosol]
   Genes: SLC7A5
   Evidence: PMID 14770309, 14770310

490. MAR05478
   alanine [cytosol] + tyrosine [extracellular] <-> alanine [extracellular] + tyrosine [cytosol]
   Genes: SLC7A5
   Evidence: PMID 14770309, 14770310

491. MAR05479
   alanine [cytosol] + cysteine [extracellular] <-> alanine [extracellular] + cysteine [cytosol]
   Genes: SLC7A5
   Evidence: PMID 14770309, 14770310

492. MAR05480
   alanine [cytosol] + leucine [extracellular] <-> alanine [extracellular] + leucine [cytosol]
   Genes: SLC7A5
   Evidence: PMID 14770309, 14770310

493. MAR05481
   alanine [cytosol] + proline [extracellular] <-> alanine [extracellular] + proline [cytosol]
   Genes: SLC7A5
   Evidence: PMID 14770309, 14770310

494. MAR05482
   alanine [cytosol] + asparagine [extracellular] <-> alanine [extracellular] + asparagine [cytosol]
   Genes: SLC7A5
   Evidence: PMID 14770309, 14770310

495. MAR05483
   alanine [cytosol] + valine [extracellular] <-> alanine [extracellular] + valine [cytosol]
   Genes: SLC7A5
   Evidence: PMID 14770309, 14770310